Pathway: Secondary bile acid biosynthesis - Sulfitobacter sp. JL08
KEGG pathway suli00121
Organism: Sulfitobacter sp. JL08 (Prokaryotes > Bacteria > Alphaproteobacteria > Sulfitobacter)
Derived from the reference map by orthology, which does not show that the pathway is active here.
Class: Metabolism > Lipid metabolism

Genes:
* C1J05_01330: oxidoreductase [K00076; EC 1.1.1.159]
